One subsystem of BPE_RA7 (Devlin-Moyer/macaw), a genome-scale metabolic model of an organism or community that the file does not name: 4 reactions and 7 genes.

1. carbamoyl phosphate synthase;carbamoyl-phosphate synthetase;glutamine-dependent carbamoyl-phosphate synthase;carbamoyl-phosphate synthase (glutamine-hydrolysing);carbamoyl phosphate synthetase, EC 6.3.5.5
   2 ATP + L-glutamine + hydrogencarbonate + H2O -> 2 ADP + carbamoyl phosphate + L-glutamate + 2 H+ + phosphate  (system)
   Genes: BP1452 or BP1453

2. aspartate carbamoyltransferase;aspartate transcarbamylase, EC 2.1.3.2
   carbamoyl phosphate + L-aspartate <-> N-carbamoyl-L-aspartate + H+ + phosphate  (system)
   Genes: BP0321 or BP2562

3. dihydrooratase;dihydroorotase, EC 3.5.2.3
   (S)-dihydroorotate + H2O <-> N-carbamoyl-L-aspartate + H+  (system)
   Genes: BP0322 or BP3035

4. orotate phosphoribosyltransferase, EC 2.4.2.10
   orotidine 5'-phosphate + diphosphate <-> orotate + 5-phospho-alpha-D-ribose 1-diphosphate  (system)
   Genes: BP0370

Subsystem: UMP biosynthesis III